One subsystem of Leaf33 (apachecolab/GEM-Generation-Pipeline), a genome-scale metabolic model of an organism or community that the file does not name: 6 reactions and 2 genes.

- 2-Demethylmenaquinol 8 + S-Adenosyl-L-methionine => S-Adenosyl-L-homocysteine + H+ + Menaquinol 8 in the cytosol. S-adenosylmethione:2-demthylmenaquinole methyltransferase (menaquinone 8) (EC 2.1.1.163), encoded by WP_056428742.1. Rhea 30063, 30064; MetaNetX MNXR190670.
- 2-Demethylmenaquinone 8 + S-Adenosyl-L-methionine => S-Adenosyl-L-homocysteine + H+ + Menaquinone 8 in the cytosol. S-adenosylmethione:2-demethylmenaquinone methyltransferase, encoded by WP_056428742.1. MetaNetX MNXR190674.
- Chorismate => 4-Hydroxybenzoate + Pyruvate in the cytosol. Chorismate pyruvate lyase (EC 4.1.3.40), no gene assigned. Rhea 16505, 16506; KEGG R01302; MetaNetX MNXR96711.
- 4-Hydroxybenzoate + All-trans-Octaprenyl diphosphate => 3-Octaprenyl-4-hydroxybenzoate + Diphosphate in the cytosol. Hydroxybenzoate octaprenyltransferase (EC 2.5.1.39), no gene assigned. Rhea 27782, 27783; KEGG R05615; MetaNetX MNXR100566.
- 3-Octaprenyl-4-hydroxybenzoate + H+ => 2-Octaprenylphenol + CO_2 in the cytosol. Octaprenyl-hydroxybenzoate decarboxylase (EC 4.1.1.98), no gene assigned. Rhea 27778, 27779; KEGG R04986; MetaNetX MNXR102201.
- 2-Octaprenylphenol + 0.5 O_2 => 2-Octaprenyl-6-hydroxyphenol in the cytosol. 2-Octaprenylphenol hydroxylase, encoded by WP_056428739.1. MetaNetX MNXR102203.

Genes: WP_056428742.1, WP_056428739.1

Subsystem: Ubiquinone and other terpenoid-quinone biosynthesis